Purine catabolism in Haemophilus influenzae 10810
Subsystem of AGORA2 Haemophilus influenzae 10810, a genome-scale metabolic model of Haemophilus influenzae 10810, version 2.01. It holds 8 reactions and 7 genes.
Reactions are grouped by the subsystem they have in other AGORA2 strains.

- 5-amino-1-(5-phospho-D-ribosyl)imidazole-4-carboxylate + H+ -> 5-amino-1-(5-phospho-D-ribosyl)imidazole + CO2 in the cytoplasm. 5aizc decarboxylase (EC 4.1.1.21), encoded by (HIB_RS09220 and HIB_RS09215) or HIB_RS09220 or HIB_RS09215. MetaNetX MNXR81638.
- H2O + IMP -> Inosine + phosphate in the cytoplasm. 5-Nucleotidase (IMP) (EC 3.1.3.5, 3.1.3.99), encoded by HIB_RS01385. Rhea 27721; KEGG R01126; MetaNetX MNXR102030.
- Inosine + phosphate <-> Hypoxanthine + alpha-D-Ribose 1-phosphate in the cytoplasm. Purine-Nucleoside Phosphorylase (Inosine) (EC 2.4.2.1, 2.4.2.15), encoded by HIB_RS03365. Rhea 27649; KEGG R01863; MetaNetX MNXR103347.
- Deoxyinosine + phosphate <-> 2-Deoxy-D-ribose 1-phosphate + Hypoxanthine in the cytoplasm. Purine-Nucleoside Phosphorylase (Deoxyinosine) (EC 2.4.2.1, 2.4.2.4), encoded by HIB_RS03365. Rhea 27753; KEGG R02748; MetaNetX MNXR103348.
- 2-deoxyadenosine + phosphate <-> 2-Deoxy-D-ribose 1-phosphate + Adenine in the cytoplasm. Purine-Nucleoside Phosphorylase (Deoxyadenosine) (EC 2.4.2.1), encoded by HIB_RS03365. Rhea 27745; KEGG R02557; MetaNetX MNXR103344.
- Deoxyguanosine + phosphate <-> 2-Deoxy-D-ribose 1-phosphate + Guanine in the cytoplasm. Purine-Nucleoside Phosphorylase (Deoxyguanosine) (EC 2.4.2.1, 2.4.2.4), encoded by HIB_RS03365. Rhea 27741; KEGG R01969; MetaNetX MNXR103346.
- Guanosine + phosphate <-> Guanine + alpha-D-Ribose 1-phosphate in the cytoplasm. Purine-Nucleoside Phosphorylase (Guanosine) (EC 2.4.2.1, 2.4.2.15), encoded by HIB_RS03365. Rhea 13236; KEGG R02147; MetaNetX MNXR103345.
- Diphosphate + Xanthosine 5-phosphate <-> 5-Phospho-alpha-D-ribose 1-diphosphate + Xanthine in the cytoplasm. Xanthine phosphoribosyltransferase, reversible (EC 2.4.2.22, 2.4.2.8), encoded by HIB_RS06800 or HIB_RS04375 or HIB_RS04285. MetaNetX MNXR70076.